One subsystem of filtered-Reactions.tbl (DriesClose/Validation-PaRMMoSaHN), a genome-scale metabolic model of an organism or community that the file does not name: 6 reactions and 2 genes.

1. 4-hydroxybenzaldehyde:NAD+ oxidoreductase, EC 1.2.1.64
   H2O + NAD + p-Hydroxybenzaldehyde <-> 2 H+ + NADH + 4-Hydroxybenzoate  (cytosol)
   Genes: BCPNCO_18690

2. Benzaldehyde:NAD+ oxidoreductase, EC 1.2.1.28
   H2O + NAD + Benzaldehyde <-> 2 H+ + NADH + Benzoate  (cytosol)
   Genes: BCPNCO_18690

3. p-Methylbenzaldehyde:NADP+ oxidoreductase, EC 1.2.1.7
   H2O + NADP + p-Tolualdehyde <-> 2 H+ + NADPH + Toluate  (cytosol)
   Genes: BCPNCO_18690 or BCPNCO_19415

4. rxn03934, EC 1.2.1.7
   H2O + NADP + o-Tolualdehyde <-> 2 H+ + NADPH + o-Toluate  (cytosol)
   Genes: BCPNCO_18690 or BCPNCO_19415

5. rxn03935, EC 1.2.1.7
   H2O + NADP + m-Tolualdehyde <-> 2 H+ + NADPH + m-toluate  (cytosol)
   Genes: BCPNCO_18690 or BCPNCO_19415

6. 3-hydroxybenzaldehyde:NAD+ oxidoreductase, EC 1.2.1.64
   H2O + NAD + 3-Hydroxybenzaldehyde <-> 2 H+ + NADH + 3-Hydroxybenzoate  (cytosol)
   Genes: BCPNCO_18690

Genes: BCPNCO_18690, BCPNCO_19415

Subsystem: benzoate biosynthesis II (CoA-independent, non-beta-oxidative)